bin77.mdl (vicru93/Community-scale-metabolic-modelling-in-AD): Phenylalanine metabolism
Organism: an organism or community that the file does not name
3 reactions and 11 genes.
The model file names no subsystems; reactions are grouped by the subsystem or pathway that their identifiers have in BiGG, VMH, KEGG or MetaCyc, so a group may be only a fragment of its pathway.

1. 2-phenylacetamide amidohydrolase (rxn01843_c0), EC 3.5.1.4
   H2O + H+ + 2-Phenylacetamide <=> NH3 + PACT  (cytosol)
   Genes: bin77.fa_assembly.RAST.CDS.1246 and bin77.fa_assembly.RAST.CDS.1246_mRNA

2. acetaldehyde:NAD+ oxidoreductase (CoA-acetylating) (rxn00171_c0), EC 1.2.1.10
   NAD + CoA + Acetaldehyde <=> NADH + Acetyl-CoA + H+  (cytosol)
   Genes: bin77.fa_assembly.RAST.CDS.755 and bin77.fa_assembly.RAST.CDS.755_mRNA

3. L-Phenylalanine:2-oxoglutarate aminotransferase (rxn00493_c0), EC 2.6.1.57, 2.6.1.1, 2.6.1.58, 2.6.1.5, 2.6.1.9
   2-Oxoglutarate + L-Phenylalanine <=> L-Glutamate + Phenylpyruvate  (cytosol)
   Genes: (bin77.fa_assembly.RAST.CDS.185_mRNA and bin77.fa_assembly.RAST.CDS.1723 and bin77.fa_assembly.RAST.CDS.185 and bin77.fa_assembly.RAST.CDS.1766 and bin77.fa_assembly.RAST.CDS.1723_mRNA and bin77.fa_assembly.RAST.CDS.1766_mRNA) or bin77.fa_assembly.RAST.CDS.1243 or bin77.fa_assembly.RAST.CDS.1243